AGORA 1.03 Eubacterium hallii L2-7: Unassigned
Organism: Eubacterium hallii L2-7
4 reactions and 4 genes.

reaction | equation | compartment | EC | gene rule | PMID
Oxaloacetate Decarboxylase | H+ + Oxaloacetate -> CO2 + pyruvate | cytosol | 1.1.1.38, 1.1.1.40, 4.1.1.3 | g.1364.peg.1786 or g.1364.peg.1170 | -
ATP:(R)-Glycerate 3-Phosphotransferase Ec:2.7.1.31 | ATP + D-glycerate -> 3-Phospho-D-glycerate + ADP + H+ | cytosol | - | g.1364.peg.1103 | -
Isocitrate:NADP+ Oxidoreductase (Decarboxylating) Ec:1.1.1.42 | Isocitrate + NADP+ <-> oxalatosuccinate(3-) + H+ + NADPH | cytosol | 1.1.1.42 | g.1364.peg.2832 | -
Oxalosuccinate:NADP+ Oxidoreductase (Decarboxylating) Ec:1.1.1.42 | oxalatosuccinate(3-) + H+ -> 2-Oxoglutarate + CO2 | cytosol | 1.1.1.42 | g.1364.peg.2832 | -

Genes: g.1364.peg.1786, g.1364.peg.1170, g.1364.peg.2832, g.1364.peg.1103